Non-homologous end-joining - Arthrobacter sp. PAMC 25486
KEGG pathway arm03450
Organism: Arthrobacter sp. PAMC 25486 (Prokaryotes > Bacteria > Actinomycetota > Arthrobacter)
Derived from the reference map by orthology, which does not show that the pathway is active here.
Class: Genetic Information Processing > Replication and repair

Nonhomologous end joining (NHEJ) eliminates DNA double-strand breaks (DSBs) by direct ligation. NHEJ involves binding of the KU heterodimer to double-stranded DNA ends, recruitment of DNA-PKcs (MRX complex in yeast), processing of ends, and recruitment of the DNA ligase IV (LIG4)-XRCC4 complex, which brings about ligation. A recent study shows that bacteria accomplish NHEJ using just two proteins (Ku and DNA ligase), whereas eukaryotes require many factors. NHEJ repairs DSBs at all stages of the cell cycle, bringing about the ligation of two DNA DSBs without the need for sequence homology, and so is error-prone.

Genes:
ART_3549: Ku domain protein [K10979]
ART_3548: ATP-dependent DNA ligase [K01971; EC 6.5.1.1]
